One subsystem of output_orthofinder_from_sf301 (PaulineGHG/aucomana), a genome-scale metabolic model of an organism or community that the file does not name: 3 reactions and 3 genes.

1. enterochelin synthetase, component D
   ATP + 2,3-dihydroxybenzoate + H+ => (2,3-dihydroxybenzoyl)adenylate + diphosphate  (cytosol)
   Genes: (ECIAI1_0579) or (ECIAI1_0565)

2. enterochelin synthetase, component D
   L-serine + ATP + H+ => (L-seryl)adenylate + diphosphate  (cytosol)
   Genes: (ECIAI1_0579) or (ECIAI1_0565) or (ECIAI1_0570)

3. ATP-dependent serine activating enzyme
   a holo-[L-seryl-carrier protein] + (L-seryl)adenylate => an L-seryl-[L-seryl-carrier protein] + AMP + H+  (cytosol)
   Genes: ECIAI1_0570

Genes: ECIAI1_0579, ECIAI1_0565, ECIAI1_0570

Subsystem: vanchrobactin biosynthesis